Pathway: 2-Oxocarboxylic acid metabolism - Mycobacterium kokjensenii
KEGG pathway mkk01210
Organism: Mycobacterium kokjensenii (Prokaryotes > Bacteria > Actinomycetota > Mycolicibacter)
Projected from a reference pathway through KEGG orthologs, so not all of it need apply to this organism.
Only part of this genome's gene assignments is listed here.
Class: Pathway map

Valine/isoleucine biosynthesis, pyruvate => valine / 2-oxobutanoate => isoleucine (module M00019, complete in this genome)
(1) Pyruvate => (S)-2-Acetolactate. (S)-2-Acetolactate + CO2 <=> 2 Pyruvate (R00226, EC 2.2.1.6). Catalysed by acetolactate synthase I/III small subunit: ilvN (MU0083_002527).
(2) (S)-2-Acetolactate <=> 3-Hydroxy-3-methyl-2-oxobutanoic acid (R05071, EC 1.1.1.86). Catalysed by ketol-acid reductoisomerase: ilvC (MU0083_002526).
(3) 3-Hydroxy-3-methyl-2-oxobutanoic acid => (R)-2,3-Dihydroxy-3-methylbutanoate. (R)-2,3-Dihydroxy-3-methylbutanoate + NADP+ <=> 3-Hydroxy-3-methyl-2-oxobutanoic acid + NADPH + H+ (R04440, EC 1.1.1.86). Catalysed by ketol-acid reductoisomerase: ilvC.
Alternative to steps 2-3: (S)-2-Acetolactate => (R)-2,3-Dihydroxy-3-methylbutanoate. (R)-2,3-Dihydroxy-3-methylbutanoate + NADP+ <=> (S)-2-Acetolactate + NADPH + H+ (R04439, EC 1.1.1.86). Catalysed by ketol-acid reductoisomerase: ilvC.
(4) (R)-2,3-Dihydroxy-3-methylbutanoate => 3-Methyl-2-oxobutanoic acid. (R)-2,3-Dihydroxy-3-methylbutanoate <=> 3-Methyl-2-oxobutanoic acid + H2O (R04441, EC 4.2.1.9). Catalysed by dihydroxy-acid dehydratase: ilvD (MU0083_000119).
(5) 3-Methyl-2-oxobutanoic acid <=> L-Valine. Reaction R01214.
(6) New starting compound: 2-Oxobutanoate => (S)-2-Aceto-2-hydroxybutanoate. Pyruvate + 2-Oxobutanoate <=> (S)-2-Aceto-2-hydroxybutanoate + CO2 (R08648, EC 2.2.1.6). Catalysed by acetolactate synthase I/III small subunit: ilvN.
(7) (S)-2-Aceto-2-hydroxybutanoate <=> (R)-3-Hydroxy-3-methyl-2-oxopentanoate (R05069, EC 1.1.1.86). Catalysed by ketol-acid reductoisomerase: ilvC.
(8) (R)-3-Hydroxy-3-methyl-2-oxopentanoate => (R)-2,3-Dihydroxy-3-methylpentanoate. (R)-2,3-Dihydroxy-3-methylpentanoate + NADP+ <=> (R)-3-Hydroxy-3-methyl-2-oxopentanoate + NADPH + H+ (R05068, EC 1.1.1.86). Catalysed by ketol-acid reductoisomerase: ilvC.
(9) (R)-2,3-Dihydroxy-3-methylpentanoate => (S)-3-Methyl-2-oxopentanoic acid. (R)-2,3-Dihydroxy-3-methylpentanoate <=> (S)-3-Methyl-2-oxopentanoic acid + H2O (R05070, EC 4.2.1.9). Catalysed by dihydroxy-acid dehydratase: ilvD.
(10) (S)-3-Methyl-2-oxopentanoic acid <=> L-Isoleucine. Reaction R02199.

Leucine biosynthesis, 2-oxoisovalerate => 2-oxoisocaproate (module M00432, complete in this genome)
(1) 3-Methyl-2-oxobutanoic acid + Acetyl-CoA => alpha-Isopropylmalate. alpha-Isopropylmalate + CoA <=> Acetyl-CoA + 3-Methyl-2-oxobutanoic acid + H2O (R01213, EC 2.3.3.13). Catalysed by 2-isopropylmalate synthase: leuA (MU0083_003624).
(2) alpha-Isopropylmalate => (2R,3S)-3-Isopropylmalate. alpha-Isopropylmalate <=> 2-Isopropylmaleate + H2O (R03968, EC 4.2.1.33). Catalysed by 3-isopropylmalate/(R)-2-methylmalate dehydratase large subunit: leuC (MU0083_002508); 3-isopropylmalate/(R)-2-methylmalate dehydratase small subunit: leuD (MU0083_002507). Then: (2R,3S)-3-Isopropylmalate <=> 2-Isopropylmaleate + H2O (R04001, EC 4.2.1.33). Catalysed by 3-isopropylmalate/(R)-2-methylmalate dehydratase large subunit: leuC; 3-isopropylmalate/(R)-2-methylmalate dehydratase small subunit: leuD.
(3) (2R,3S)-3-Isopropylmalate => 4-Methyl-2-oxopentanoate. Reaction R04426 then R01652.

Further reactions
N-Acetyl-L-glutamate => N-Acetyl-L-glutamate 5-phosphate. ATP + N-Acetyl-L-glutamate <=> ADP + N-Acetyl-L-glutamate 5-phosphate (R02649, EC 2.7.2.8). Catalysed by acetylglutamate kinase: argB (MU0083_001708).
N-Acetyl-L-glutamate 5-phosphate => N-Acetyl-L-glutamate 5-semialdehyde. N-Acetyl-L-glutamate 5-semialdehyde + Orthophosphate + NADP+ <=> N-Acetyl-L-glutamate 5-phosphate + NADPH + H+ (R03443, EC 1.2.1.38). Catalysed by N-acetyl-gamma-glutamyl-phosphate reductase: argC (MU0083_001706).
(R)-2-Methylmalate => 2-Methylmaleate. (R)-2-Methylmalate <=> 2-Methylmaleate + H2O (R03896, EC 4.2.1.35). Catalysed by 3-isopropylmalate/(R)-2-methylmalate dehydratase large subunit: leuC; 3-isopropylmalate/(R)-2-methylmalate dehydratase small subunit: leuD.
2-Methylmaleate => D-erythro-3-Methylmalate. 2-Methylmaleate + H2O <=> D-erythro-3-Methylmalate (R03898, EC 4.2.1.35). Catalysed by 3-isopropylmalate/(R)-2-methylmalate dehydratase large subunit: leuC; 3-isopropylmalate/(R)-2-methylmalate dehydratase small subunit: leuD.
Oxaloacetate + Acetyl-CoA => Citrate. Citrate + CoA <=> Acetyl-CoA + H2O + Oxaloacetate (R00351, EC 2.3.3.1). Catalysed by citrate synthase: MU0083_000758.
L-Aspartate 4-semialdehyde => L-2,4-Diaminobutanoate. L-Glutamate + L-Aspartate 4-semialdehyde <=> 2-Oxoglutarate + L-2,4-Diaminobutanoate (R06977, EC 2.6.1.76). Catalysed by diaminobutyrate-2-oxoglutarate transaminase: ectB (MU0083_002517).
2-Oxoglutarate => Succinyl-CoA. 2-Oxoglutarate + CoA + NAD+ <=> Succinyl-CoA + CO2 + NADH + H+ (R08549, EC 1.2.1.105). Catalysed by dihydrolipoyl dehydrogenase: lpdA (MU0083_000398).
2-Oxoadipate => Glutaryl-CoA. 2-Oxoadipate + CoA + NAD+ <=> Glutaryl-CoA + CO2 + NADH + H+ (R01933, EC 1.2.1.-). Catalysed by dihydrolipoyl dehydrogenase: lpdA.
Pyruvate => Acetyl-CoA. Pyruvate + CoA + NAD+ <=> Acetyl-CoA + CO2 + NADH + H+ (R00209, EC 1.2.1.104). Catalysed by pyruvate dehydrogenase E1 component: aceE (MU0083_001486); dihydrolipoyl dehydrogenase: lpdA; pyruvate dehydrogenase E2 component (dihydrolipoyllysine-residue acetyltransferase): sucB (MU0083_001518).
3-Methyl-2-oxobutanoic acid => 2-Methylpropanoyl-CoA. 3-Methyl-2-oxobutanoic acid + CoA + NAD+ <=> 2-Methylpropanoyl-CoA + CO2 + NADH + H+ (R01210, EC 1.2.1.25). Catalysed by 2-oxoisovalerate dehydrogenase E1 component subunit alpha: pdhA (MU0083_001250); dihydrolipoyl dehydrogenase: lpdA.
(S)-3-Methyl-2-oxopentanoic acid => (S)-2-Methylbutanoyl-CoA. (S)-3-Methyl-2-oxopentanoic acid + CoA + NAD+ <=> (S)-2-Methylbutanoyl-CoA + CO2 + NADH + H+ (R03171, EC 1.2.1.25). Catalysed by 2-oxoisovalerate dehydrogenase E1 component subunit alpha: pdhA; dihydrolipoyl dehydrogenase: lpdA.
alpha-Isopropylmalate => (2R,3S)-3-Isopropylmalate. (2R,3S)-3-Isopropylmalate <=> alpha-Isopropylmalate (R10170, EC 4.2.1.33). Catalysed by 3-isopropylmalate/(R)-2-methylmalate dehydratase large subunit: leuC; 3-isopropylmalate/(R)-2-methylmalate dehydratase small subunit: leuD.
4-Methyl-2-oxopentanoate => 3-Methylbutanoyl-CoA. 4-Methyl-2-oxopentanoate + CoA + NAD+ <=> 3-Methylbutanoyl-CoA + CO2 + NADH + H+ (R01651, EC 1.2.1.25). Catalysed by 2-oxoisovalerate dehydrogenase E1 component subunit alpha: pdhA; dihydrolipoyl dehydrogenase: lpdA.
2-(2'-Methylthio)ethylmalic acid <=> 3-(2'-Methylthio)ethylmalic acid (R08620, EC 4.2.1.170). Catalysed by 3-isopropylmalate/(R)-2-methylmalate dehydratase large subunit: leuC.
2-(3'-Methylthio)propylmalic acid <=> 3-(3'-Methylthio)propylmalic acid (R08624, EC 4.2.1.170). Catalysed by 3-isopropylmalate/(R)-2-methylmalate dehydratase large subunit: leuC.
2-(4'-Methylthio)butylmalic acid <=> 3-(4'-Methylthio)butylmalic acid (R08628, EC 4.2.1.170). Catalysed by 3-isopropylmalate/(R)-2-methylmalate dehydratase large subunit: leuC.
2-(5'-Methylthio)pentylmalic acid <=> 3-(5'-Methylthio)pentylmalic acid (R08634, EC 4.2.1.170). Catalysed by 3-isopropylmalate/(R)-2-methylmalate dehydratase large subunit: leuC.
2-(6'-Methylthio)hexylmalic acid <=> 3-(6'-Methylthio)hexylmalic acid (R08641, EC 4.2.1.170). Catalysed by 3-isopropylmalate/(R)-2-methylmalate dehydratase large subunit: leuC.
2-(7'-Methylthio)heptylmalic acid <=> 3-(7'-Methylthio)heptylmalic acid (R08645, EC 4.2.1.170). Catalysed by 3-isopropylmalate/(R)-2-methylmalate dehydratase large subunit: leuC.

Modules complete in this genome
Valine/isoleucine biosynthesis, pyruvate => valine / 2-oxobutanoate => isoleucine (M00019)
Ornithine biosynthesis, glutamate => ornithine (M00028)
Ectoine biosynthesis, aspartate => ectoine (M00033)
Citrate cycle, first carbon oxidation, oxaloacetate => 2-oxoglutarate (M00010)
Citrate cycle, second carbon oxidation, 2-oxoglutarate => oxaloacetate (M00011)
Leucine biosynthesis, 2-oxoisovalerate => 2-oxoisocaproate (M00432)
Pyruvate oxidation, pyruvate => acetyl-CoA (M00307)
